One subsystem of Shewanella_baltica_S30_bc25__testmultiplegenomes_RAST_fbamodel_SEED_model (TheMEMOLab/SalmonMicrobialGenomeAtlas_SMGA), a genome-scale metabolic model of Shewanella baltica: 9 reactions and 8 genes.
The model file names no subsystems; reactions are grouped by the subsystem or pathway that their identifiers have in BiGG, VMH, KEGG or MetaCyc, so a group may be only a fragment of its pathway.

- 1-deoxy-D-xylulose5-phosphate + 3-Amino-2-oxopropyl phosphate => 2 H2O + Phosphate + H+ + Pyridoxine phosphate in the cytosol_0. pyridoxine 5'-phosphate synthase (EC 2.6.99.2), encoded by Shewanella_baltica_S30_bc25__testmultiplegenomes.RAST.CDS.3302.
- O2 + Pyridoxine phosphate => Pyridoxal phosphate + H2O2 in the cytosol_0. Pyridoxine 5-phosphate:oxygen oxidoreductase (deaminating) (EC 1.4.3.5), encoded by Shewanella_baltica_S30_bc25__testmultiplegenomes.RAST.CDS.2731.
- H2O + Pyridoxal phosphate => Phosphate + Pyridoxal in the cytosol_0. pyridoxal-5'-phosphate phosphohydrolase (EC 3.1.3.74), encoded by Shewanella_baltica_S30_bc25__testmultiplegenomes.RAST.CDS.2766.
- H2O + NAD + D-Erythrose4-phosphate => NADH + 2 H+ + 4-Phosphoerythronate in the cytosol_0. D-erythrose 4-phosphate:NAD+ oxidoreductase (EC 1.2.1.72), encoded by Shewanella_baltica_S30_bc25__testmultiplegenomes.RAST.CDS.860.
- NAD + 4-Phosphoerythronate <=> NADH + H+ + 2-Oxo-3-hydroxy-4-phosphobutanoate in the cytosol_0. 4-phospho-D-erythronate:NAD+ 2-oxidoreductase (EC 1.1.1.290), encoded by Shewanella_baltica_S30_bc25__testmultiplegenomes.RAST.CDS.1608.
- 2-Oxoglutarate + 4-(Phosphonooxy)-threonine <=> L-Glutamate + 2-Oxo-3-hydroxy-4-phosphobutanoate in the cytosol_0. O-Phospho-4-hydroxy-L-threonine:2-oxoglutarate aminotransferase (EC 2.6.1.52), encoded by Shewanella_baltica_S30_bc25__testmultiplegenomes.RAST.CDS.2322.
- H2O + O2 + Pyridoxamine phosphate => NH3 + Pyridoxal phosphate + H2O2 in the cytosol_0. Pyridoxamine-5'-phosphate:oxygen oxidoreductase (deaminating) (EC 1.4.3.5), encoded by Shewanella_baltica_S30_bc25__testmultiplegenomes.RAST.CDS.2731.
- NAD + 4-(Phosphonooxy)-threonine <=> NADH + H+ + 2-Amino-3-oxo-4-phosphonooxybutyrate in the cytosol_0. NAD-dependent threonine 4-phosphate dehydrogenase (EC 1.1.1.262), encoded by Shewanella_baltica_S30_bc25__testmultiplegenomes.RAST.CDS.3516.
- H2O + 4-(Phosphonooxy)-threonine => Phosphate + 4-Hydroxy-L-threonine in the cytosol_0. O-Phospho-4-hydroxy-L-threonine phospho-lyase (adding water) (EC 4.2.3.1), encoded by Shewanella_baltica_S30_bc25__testmultiplegenomes.RAST.CDS.1209.

Genes: Shewanella_baltica_S30_bc25__testmultiplegenomes.RAST.CDS.3302, Shewanella_baltica_S30_bc25__testmultiplegenomes.RAST.CDS.860, Shewanella_baltica_S30_bc25__testmultiplegenomes.RAST.CDS.2731, Shewanella_baltica_S30_bc25__testmultiplegenomes.RAST.CDS.3516, Shewanella_baltica_S30_bc25__testmultiplegenomes.RAST.CDS.2766, Shewanella_baltica_S30_bc25__testmultiplegenomes.RAST.CDS.1608, Shewanella_baltica_S30_bc25__testmultiplegenomes.RAST.CDS.1209, Shewanella_baltica_S30_bc25__testmultiplegenomes.RAST.CDS.2322

Subsystem: Vitamin B6 metabolism